One subsystem of Lactobacillus acidophilus strain ATCC 53544 (Tjmoutinho/Lactobacillus), a genome-scale metabolic model of Lactobacillus acidophilus: 4 reactions and 4 genes.
The model file names no subsystems; reactions are grouped by the subsystem or pathway that their identifiers have in BiGG, VMH, KEGG or MetaCyc, so a group may be only a fragment of its pathway.

reaction | equation | compartment | EC | gene rule | PMID
Glycolate:NADP+ oxidoreductase | NADP + Glycolate ⇌ NADPH + Glyoxalate + H+ | cytosol | 1.1.1.26, 1.1.1.79 | 1579__SBML_DOTQSBML_DOT__peg_._1243 and 1579__SBML_DOTQSBML_DOT__peg_._1243 | -
Glycolate:NAD+ oxidoreductase | NAD + Glycolate ⇌ NADH + Glyoxalate + H+ | cytosol | 1.1.1.26, 1.1.1.29, 1.1.99.14 | (1579__SBML_DOTQSBML_DOT__peg_._1243 and 1579__SBML_DOTQSBML_DOT__peg_._1243) or 1579__SBML_DOTQSBML_DOT__peg_._1243 | -
glycine synthase | NAD + Glycine + Tetrahydrofolate ⇌ NADH + CO2 + NH3 + 5-10-Methylenetetrahydrofolate | cytosol | 1.4.4.2, 1.8.1.4, 2.1.2.10 | 1579__SBML_DOTQSBML_DOT__peg_._1839 | -
hydroxypyruvate carboxy-lyase (glycolaldehyde-forming) | H+ + Hydroxypyruvate ⇌ CO2 + Glycolaldehyde | cytosol | 4.1.1.40 | 1579__SBML_DOTQSBML_DOT__peg_._1893 or 1579__SBML_DOTQSBML_DOT__peg_._775 | -

Genes: 1579__SBML_DOTQSBML_DOT__peg_._1243, 1579__SBML_DOTQSBML_DOT__peg_._1839, 1579__SBML_DOTQSBML_DOT__peg_._1893, 1579__SBML_DOTQSBML_DOT__peg_._775

Subsystem: Glyoxylate and dicarboxylate metabolism